One subsystem of AGORA2 Mycobacterium avium subsp paratuberculosis JQ6, a genome-scale metabolic model of Mycobacterium avium subsp paratuberculosis JQ6, version 2.01: 4 reactions and 2 genes.
Reactions are grouped by the subsystem they have in other AGORA2 strains.

- Chloramphenicol + H+ + NADPH <-> H2O + NADP+ + Nitrosochloramphenicol in the cytoplasm. Chloramphenicol Microbiota nitroreduction, encoded by 1112208.3.985.peg.
- Clonazepam + 3 H+ + 3 NADPH <-> 7-Aminoclonazepam + 2 H2O + 3 NADP+ in the cytoplasm. Clonazepam Microbiota nitroreduction, encoded by 1112208.3.985.peg.
- Gemcitabine + H2O + H+ -> 2,2-Difluorodeoxyuridine + Ammonium in the cytoplasm. Cytidine Deaminase (Gemcitabine), encoded by 1112208.3.2586.peg.
- 3 H+ + 3 NADPH + Nitrazepam, Benzalin, Neozepam <-> 7-Amino Nitrozepam + 2 H2O + 3 NADP+ in the cytoplasm. Nitrazepam Microbiota nitroreduction, encoded by 1112208.3.985.peg.

Subsystem: Drug metabolism